AGORA2 Staphylococcus aureus M0660: Tyrosine metabolism
Organism: Staphylococcus aureus M0660
3 reactions and 4 genes.

- NAD+ + Prephenate → 3-(4-hydroxyphenyl)pyruvate + CO2 + NADH in the cytosol. prephenate dehydrogenase (EC 1.3.1.12), encoded by 1213722.3.1880_15.peg.
- 2-Oxoglutarate + L-tyrosine ⇌ 3-(4-hydroxyphenyl)pyruvate + L-glutamate in the cytosol. Tyrosine Transaminase (EC 2.6.1.1, 2.6.1.5, 2.6.1.57, 2.6.1.9), encoded by 1213722.3.1242_17.peg or 1213722.3.2512_21.peg.
- NADP+ + Prephenate → 3-(4-hydroxyphenyl)pyruvate + CO2 + NADPH in the cytosol. PrephenateNADP+ oxidoreductase(decarboxylating) (EC 1.3.1.13), encoded by B458_RS09170.

Genes: 1213722.3.1880_15.peg, B458_RS09170, 1213722.3.1242_17.peg, 1213722.3.2512_21.peg